# Cobalamin transport and metabolism - Pseudomonas aeruginosa PAO1-VE13
KEGG pathway paev04980
Organism: Pseudomonas aeruginosa PAO1-VE13 (Prokaryotes > Bacteria > other Gammaproteobacteria > Pseudomonas)
Projected from a reference pathway through KEGG orthologs, so not all of it need apply to this organism.
Class: Organismal Systems > Digestive system

[Interactions and regulation (reference wiring, genes placed by orthology)]
- N297_4544 [MMAB] activates Cob(II)alamin by binding.

[Genes]
- N297_4544: cob(I)alamin adenosyltransferase, putative [K00798; EC 2.5.1.17]
- metH (N297_1900): methionine synthase [K00548; EC 2.1.1.13]
